adenosine deoxyribonucleotides de novo biosynthesis in an organism or community that the file does not name
Subsystem of filtered-Reactions.tbl (DriesClose/Validation-PaRMMoSaHN), a genome-scale metabolic model of an organism or community that the file does not name. It holds 17 reactions and 3 genes.

1. ATP:2'-deoxy-5-hydroxymethylcytidine-5'-diphosphate phosphotransferase (rxn00107_c0), EC 2.7.4.6
   ATP + 2'-Deoxy-5-hydroxymethylcytidine-5'-diphosphate <=> ADP + 2'-Deoxy-5-hydroxymethylcytidine-5'-triphosphate  (cytosol)
   Genes: HFBJIN_01030

2. ATP:UDP phosphotransferase (rxn00117_c0), EC 2.7.4.6
   ATP + UDP <=> ADP + UTP  (cytosol)
   Genes: HFBJIN_01030

3. ATP:GDP phosphotransferase (rxn00237_c0), EC 2.7.4.6
   ATP + GDP <=> ADP + GTP  (cytosol)
   Genes: HFBJIN_01030

4. ATP:nucleoside-diphosphate phosphotransferase (rxn00238_c0), EC 2.7.4.6
   ATP + NDP <=> ADP + NTP  (cytosol)
   Genes: HFBJIN_01030

5. ATP:CDP phosphotransferase (rxn00409_c0), EC 2.7.4.6
   ATP + CDP <=> ADP + CTP  (cytosol)
   Genes: HFBJIN_01030

6. ATP:IDP phosphotransferase (rxn00515_c0), EC 2.7.4.6
   ATP + IDP <=> ADP + ITP  (cytosol)
   Genes: HFBJIN_01030

7. ATP:dTDP phosphotransferase (rxn01512_c0), EC 2.7.4.6
   ATP + dTDP <=> ADP + TTP  (cytosol)
   Genes: HFBJIN_01030

8. ATP:dIDP phosphotransferase (rxn02517_c0), EC 2.7.4.6
   ATP + dIDP <=> ADP + dITP  (cytosol)
   Genes: HFBJIN_01030

9. ATP:dADP phosphotransferase (rxn00839_c0), EC 2.7.4.6
   ATP + dADP <=> ADP + dATP  (cytosol)
   Genes: HFBJIN_01030

10. ATP:dGDP phosphotransferase (rxn01353_c0), EC 2.7.4.6
   ATP + dGDP <=> ADP + dGTP  (cytosol)
   Genes: HFBJIN_01030

11. ATP:dCDP phosphotransferase (rxn01673_c0), EC 2.7.4.6
   ATP + dCDP <=> ADP + dCTP  (cytosol)
   Genes: HFBJIN_01030

12. ATP:dUDP phosphotransferase (rxn01678_c0), EC 2.7.4.6
   ATP + dUDP <=> ADP + dUTP  (cytosol)
   Genes: HFBJIN_01030

13. 2'-Deoxyadenosine 5'-diphosphate:oxidized-thioredoxin 2'-oxidoreductase (rxn05231_c0), EC 1.17.4.1
   ADP + trdrd => H2O + dADP + trdox  (cytosol)
   Genes: HFBJIN_01145 and HFBJIN_01150

14. 2'-Deoxyribonucleoside diphosphate:oxidized-thioredoxin 2'-oxidoreductase (rxn06641_c0), EC 1.17.4.1
   H2O + trdox + 2'-Deoxyribonucleoside diphosphate <=> trdrd + Ribonucleoside diphosphate  (cytosol)
   Genes: HFBJIN_01145 and HFBJIN_01150

15. 2'-Deoxyguanosine 5'-diphosphate:oxidized-thioredoxin 2'-oxidoreductase (rxn05233_c0), EC 1.17.4.1
   GDP + trdrd => H2O + dGDP + trdox  (cytosol)
   Genes: HFBJIN_01145 and HFBJIN_01150

16. 2'-Deoxyuridine 5'-diphosphate:oxidized-thioredoxin 2'-oxidoreductase (rxn06075_c0), EC 1.17.4.1
   UDP + trdrd => H2O + dUDP + trdox  (cytosol)
   Genes: HFBJIN_01145 and HFBJIN_01150

17. 2'-Deoxycytidine diphosphate:oxidized-thioredoxin 2'-oxidoreductase (rxn06076_c0), EC 1.17.4.1
   CDP + trdrd => H2O + dCDP + trdox  (cytosol)
   Genes: HFBJIN_01145 and HFBJIN_01150

Genes: HFBJIN_01030, HFBJIN_01145, HFBJIN_01150